Organism: Saccharomyces cerevisiae S288C
Source: YMDB

Proteins
Probable 1-acyl-sn-glycerol-3-phosphate acyltransferase (SLC1, YDL052C, P33333); Glycerol-3-phosphate O-acyltransferase 1 (GPT1, YBL011W, P32784); Glycerol-3-phosphate O-acyltransferase 2 (GPT2, YKR067W, P36148); Lysophospholipid acyltransferase (ALE1, YOR175C, Q08548); CDP-diacylglycerol--glycerol-3-phosphate 3-phosphatidyltransferase (PGS1, YCL004W, P25578); Phosphatidate cytidylyltransferase (CDS1, YBR029C, P38221); Cardiolipin synthase (CRD1, YDL142C, Q07560); Lipase 5 (TGL5, YOR081C, Q12043); Lipase 4 (TGL4, YKR089C, P36165); Phosphatidylglycerophosphatase GEP4, mitochondrial (GEP4, YHR100C, P38812); Taz1p (N1NWI7); Cld1p (N1P9W4); Mitochondrial distribution and morphology protein 35 (MDM35, YKL053C-A, O60200); Mitochondrial distribution and morphology protein 10 (MDM10, YAL010C, P18409); Maintenance of mitochondrial morphology protein 1 (MMM1, YLL006W, P41800); Mitochondrial distribution and morphology protein 34 (MDM34, YGL219C, P53083); Phosphatidate cytidylyltransferase, mitochondrial (TAM41, YGR046W, P53230); Protein UPS1, mitochondrial (UPS1, YLR193C, Q05776); Lysophosphatidic acid:oleoyl-CoA acyltransferase 1 (LOA1, YPR139C, Q06508); Mitochondrial distribution and morphology protein 12 (MDM12, YOL009C, Q92328)

Metabolites
Coenzyme A; Glycerol 3-phosphate; Pyrophosphate; LPA(16:0/0:0); Cytidine triphosphate; Palmityl-CoA; Dihydroxyacetone phosphate; Cytidine monophosphate; NADPH; NADP; hexadec-2-enoyl-CoA; palmitoyl-CoA; hydron; water; phosphate; PA(16:0/16:1(9Z)); CL(14:1(9Z)/14:1(9Z)/15:0/25:1(11Z)); 1-MLCL(0:0/14:1(9Z)/14:1(9Z)/15:0); 2-MLCL(14:1(9Z)/14:1(9Z)/15:0/0:0); CDP-DG(14:1(9Z)/14:1(9Z)); CDP-DG(15:0/25:1(11Z)); PA(14:1(9Z)/14:1(9Z)); PGP(16:0/16:0); PG(16:0/16:0); Glycerone phosphate

Reactions of these enzymes among the pathway's metabolites
1. PA(14:1(9Z)/14:1(9Z)) + Hydrogen Ion + Cytidine triphosphate => Pyrophosphate + CDP-DG(14:1(9Z)/14:1(9Z)); enzyme: Phosphatidate cytidylyltransferase (CDS1), Phosphatidate cytidylyltransferase, mitochondrial (TAM41)
2. CDP-DG(14:1(9Z)/14:1(9Z)) + Glycerol 3-phosphate => PGP(16:0/16:0) + Hydrogen Ion + Cytidine monophosphate; enzyme: CDP-diacylglycerol--glycerol-3-phosphate 3-phosphatidyltransferase (PGS1)
3. PGP(16:0/16:0) + water => phosphate + PG(16:0/16:0); enzyme: Phosphatidylglycerophosphatase GEP4, mitochondrial (GEP4)
4. PG(16:0/16:0) + CDP-DG(15:0/25:1(11Z)) => Cytidine monophosphate + Hydrogen Ion + CL(14:1(9Z)/14:1(9Z)/15:0/25:1(11Z)); enzyme: Cardiolipin synthase (CRD1)
5. CL(14:1(9Z)/14:1(9Z)/15:0/25:1(11Z)) => 1-MLCL(0:0/14:1(9Z)/14:1(9Z)/15:0); enzyme: Cld1p (N1P9W4)
6. 2-MLCL(14:1(9Z)/14:1(9Z)/15:0/0:0) => CL(14:1(9Z)/14:1(9Z)/15:0/25:1(11Z)); enzyme: Taz1p (N1NWI7)

Pathway: Cardiolipin Biosynthesis CL(14:1(9Z)/14:1(9Z)/15:0/25:1(11Z)) (PW010565)